Zymomonas mobilis subsp. mobilis ZM4 (ModelSEED/ProjectNotebooks): Citrate cycle (TCA cycle)
Organism: Zymomonas mobilis subsp. mobilis ZM4 = ATCC 31821
7 reactions and 6 genes.
The model file names no subsystems; reactions are grouped by the subsystem or pathway that their identifiers have in BiGG, VMH, KEGG or MetaCyc, so a group may be only a fragment of its pathway.

reaction | equation | compartment | EC | gene rule | PMID
rxn00799: (S)-Malate hydro-lyase | L-Malate <=> H2O + Fumarate | cytosol | 4.2.1.2 | peg_119 | -
rxn01388: isocitrate hydro-lyase | Isocitrate <=> cis-Aconitate + H2O | cytosol | 4.2.1.3 | peg_1039 | -
rxn00974: citrate hydro-lyase | Citrate <=> cis-Aconitate + H2O | cytosol | 4.2.1.3, 4.2.1.4 | peg_1039 | -
rxn01387: Isocitrate:NADP+ oxidoreductase (decarboxylating) | NADP + Isocitrate <=> H+ + NADPH + Oxalosuccinate | cytosol | 1.1.1.42 | peg_1040 | -
rxn00199: Oxalosuccinate:NADP+ oxidoreductase (decarboxylating) | H+ + Oxalosuccinate => 2-Oxoglutarate + CO2 | cytosol | 1.1.1.42, 4.1.1.- | peg_1040 | -
rxn00285: Succinate:CoA ligase (ADP-forming) | Succinate + CoA + ATP <=> Phosphate + ADP + Succinyl-CoA | cytosol | 6.2.1.5 | peg_1063 and peg_318 | -
rxn00256: Citrate oxaloacetate-lyase ((pro-3S)-CH2COO- -> acetyl-CoA) | Oxaloacetate + Acetyl-CoA + H2O => H+ + Citrate + CoA | cytosol | 2.3.3.1, 2.3.3.16, 2.3.3.3 | peg_1375 | -